One subsystem of AGORA2 Acinetobacter baumannii AB1H8, a genome-scale metabolic model of Acinetobacter baumannii AB1H8, version 2.01: 7 reactions and 11 genes.

- L-3-Cyanoalanine + L-glutamate + H+ <=> gamma-Glutamyl-beta-cyanoalanine + H2O in the cytosol. (5-Glutamyl)-peptide:amino-acid 5-glutamyltransferase (EC 2.3.2.2), encoded by B820_RS0104950.
- L-3-Cyanoalanine + L-glutamate + 2 H+ => gamma-Glutamyl-3-aminopropiononitrile + CO2 + H2O in the cytosol. (5-Glutamyl)-peptide:amino-acid 5-glutamyltransferase (EC 2.3.2.2), encoded by B820_RS0104950.
- L-cysteinylglycine + H2O => L-cysteine + Glycine in the cytosol. Alanyl Aminopeptidase (Cys-Gly) (EC 3.4.11.1, 3.4.11.2, 3.4.11.23, 3.4.13.-, 3.4.13.18), encoded by (B820_RS0108825 or B820_RS0118590) or B820_RS0110885 or (B820_RS0103575 or B820_RS0113735) or B820_RS0109355.
- ATP + L-cysteine + L-glutamate => ADP + gamma-L-Glutamyl-L-cysteine + H+ + phosphate in the cytosol. Gamma-Glutamylcysteine Synthetase (EC 6.3.2.2), encoded by B820_RS0107965.
- ATP + gamma-L-Glutamyl-L-cysteine + Glycine => ADP + Reduced glutathione + H+ + phosphate in the cytosol. Glutathione Synthetase (EC 6.3.2.3), encoded by B820_RS0107815.
- 2 Reduced glutathione + Hydrogen peroxide => Oxidized glutathione + 2 H2O in the cytosol. Glutathione Peroxidase (EC 1.11.1.9), encoded by B820_RS0111200 or B820_RS0101560.
- L-cysteinylglycine + L-glutamate => Reduced glutathione + H2O in the cytosol. Gamma-glutamyltransferase (EC 2.3.2.2), encoded by B820_RS0104950.

Genes: B820_RS0104950, B820_RS0108825, B820_RS0118590, B820_RS0110885, B820_RS0103575, B820_RS0113735, B820_RS0109355, B820_RS0107965, B820_RS0111200, B820_RS0101560, B820_RS0107815

Subsystem: Glutathione metabolism